Terpenoid backbone biosynthesis in Homo sapiens
Subsystem of blankName (saracardoso/Metabolic_Models), a genome-scale metabolic model of Homo sapiens. It holds 10 reactions and 8 genes.

- acetoacetyl-CoA + acetyl-CoA + H2O → CoA + H+ + HMG-CoA in the mitochondria. MAR01573 (EC 2.3.3.10), encoded by HMGCS2. PMID 11479731, 11087424, 11108725, 1358203, 7893153. Closed in the default model.
- farnesyl-PP + 7 isopentenyl-pPP → all-trans-decaprenyl-diphosphate + 7 PPi in the cytosol. MAR06901 (EC 2.5.1.91), encoded by PDSS1 or PDSS2.
- 4-hydroxybenzoate + all-trans-decaprenyl-diphosphate → 3-decaprenyl-4-hydroxybenzoate + PPi in the mitochondria. MAR06903 (EC 2.5.1.39), encoded by COQ2.
- 3-decaprenyl-4-hydroxybenzoate + H+ + NADPH + O2 → 3,4-dihydroxy-5-all-trans-decaprenylbenzoate + H2O + NADP+ in the mitochondria. MAR06904 (EC 1.14.13.-), encoded by COQ6.
- 3,4-dihydroxy-5-all-trans-decaprenylbenzoate + SAM → 3-methoxy-4-hydroxy-5-all-trans-decaprenylbenzoate + H+ + SAH in the mitochondria. MAR06905 (EC 2.1.1.114), encoded by COQ3.
- 3-methoxy-4-hydroxy-5-all-trans-decaprenylbenzoate + H+ → 2-methoxy-6-(all-trans-decaprenyl)phenol + CO2 in the mitochondria. MAR06906 (EC 4.1.1.-), no gene assigned.
- 2-methoxy-6-(all-trans-decaprenyl)phenol + H+ + NADPH + O2 → 2-methoxy-6-all trans-decaprenyl-2-methoxy-1,4-benzoquinol + H2O + NADP+ in the mitochondria. MAR06907 (EC 1.14.13.-), encoded by COQ6.
- 2-methoxy-6-all trans-decaprenyl-2-methoxy-1,4-benzoquinol + SAM → 6-methoxy-3-methyl-2-all-trans-decaprenyl-1,4-benzoquinol + H+ + SAH in the mitochondria. MAR06908 (EC 2.1.1.201), encoded by COQ5.
- 6-methoxy-3-methyl-2-all-trans-decaprenyl-1,4-benzoquinol + H+ + NADPH + O2 → 3-demethylubiquinol-10 + H2O + NADP+ in the mitochondria. MAR06909 (EC 1.14.-.-), encoded by COQ7.
- 3-demethylubiquinol-10 + SAM → H+ + SAH + ubiquinol in the mitochondria. MAR06910 (EC 2.1.1.64), encoded by COQ3.